One subsystem of 2702.478 (emmamglass/bacterialvaginosis_interactions), a genome-scale metabolic model of Gardnerella vaginalis: 15 reactions and 18 genes.
The model file names no subsystems; reactions are grouped by the subsystem or pathway that their identifiers have in BiGG, VMH, KEGG or MetaCyc, so a group may be only a fragment of its pathway.
The model names genes by KEGG entries, such as gvh:HMPREF9231_0845. These are probably homologs, not this organism's own genes.

1. 3-Mercaptolactate:NAD+ oxidoreductase, EC 1.1.1.27
   3-Mercaptolactate + NAD <-> Mercaptopyruvate + NADH + H+  (cytosol)
   Genes: gvh:HMPREF9231_0845 or gvg:HMPREF0421_20527

2. CGT, EC 2.6.1.1, 2.6.1.3
   L-Glutamate + Mercaptopyruvate <-> 2-Oxoglutarate + L-Cysteine  (cytosol)
   Genes: gvg:HMPREF0421_20325

3. L-Cysteate:2-oxoglutarate aminotransferase, EC 2.6.1.1
   L-Cysteate + 2-Oxoglutarate <-> 3-Sulfopyruvate + L-Glutamate  (cytosol)
   Genes: gvg:HMPREF0421_20325

4. 3-Sulfino-L-Alanine:2-Oxoglutarate Aminotransferase, EC 2.6.1.1
   3-Sulfinoalanine + 2-Oxoglutarate <-> 3-Sulfinopyruvate + L-Glutamate  (cytosol)
   Genes: gvg:HMPREF0421_20325

5. Serine Acetyltransferase, EC 2.3.1.30
   L-Serine + Acetyl-CoA <-> O-Acetyl-L-serine + CoA  (cytosol)
   Genes: mpl:Mpal_1220 or gvg:HMPREF0421_21032

6. Cysteine Synthase, EC 2.5.1.47, 2.5.1.65
   H2S + O-Acetyl-L-serine -> Acetate + L-Cysteine  (cytosol)
   Genes: pfla:Pflav_073950 or gvg:HMPREF0421_21031

7. L-Serine hydro-lyase (deaminating), EC 4.3.1.17
   L-Serine <-> Dehydroalanine + H2O  (cytosol)
   Genes: gvg:HMPREF0421_20456

8. 5'-methylthioadenosine nucleosidase, EC 3.2.2.16, 3.2.2.9
   5-Methylthioadenosine + H2O <-> 5-Methylthio-D-ribose + Adenine  (cytosol)
   Genes: gvg:HMPREF0421_20349 or gvh:HMPREF9231_1176

9. S-Adenosyl-L-homocysteine homocysteinylribohydrolase, EC 3.2.2.9
   H2O + S-Adenosyl-homocysteine <-> S-Ribosylhomocysteine + Adenine  (cytosol)
   Genes: gvg:HMPREF0421_20349 or gvh:HMPREF9231_1176

10. S-(5-deoxy-D-ribos-5-yl)-L-homocysteine homocysteine-lyase[(4S)-4,5-dihydroxypentan-2,3-dione-forming], EC 4.4.1.21
   S-Ribosylhomocysteine -> N-(3-Oxododecanoyl)homoserine lactone + Homocysteine  (cytosol)
   Genes: gvg:HMPREF0421_20913

11. 5-Methyltetrahydrofolate:L-homocysteine S-methyltransferase, EC 2.1.1.13
   Homocysteine + 5-Methyltetrahydrofolate <-> L-Methionine + Tetrahydrofolate  (cytosol)
   Genes: daa:AKL17_2636

12. Methionine Adenosyltransferase, EC 2.5.1.6
   H2O + ATP + L-Methionine -> Phosphate + PPi + S-Adenosyl-L-methionine + H+  (cytosol)
   Genes: gvh:HMPREF9231_0802

13. DNA (cytosine-5-)-methyltransferase, EC 2.1.1.37
   DNA cytosine + S-Adenosyl-L-methionine <-> S-Adenosyl-homocysteine + DNA 5-methylcytosine + H+  (cytosol)
   Genes: ank:AnaeK_3948 or mbh:MMB_0688 or blau:DQQ01_14690

14. ADENOSYLHOMOCYSTEINASE-RXN, EC 3.3.1.1
   H2O + S-Adenosyl-homocysteine <-> Homocysteine + Adenosine  (cytosol)
   Genes: gvg:HMPREF0421_20382

15. 5-Methyltetrahydropteroyltriglutamate---Homocysteine S-Methyltransferase, EC 2.1.1.14
   Homocysteine + 5-Methyltetrahydropteroyltri-L-glutamate -> L-Methionine + Tetrahydropteroyltri-L-glutamate  (cytosol)
   Genes: gvh:HMPREF9231_0819

Subsystem: Cysteine and methionine metabolism